L-ornithine biosynthesis I in an organism or community that the file does not name
Subsystem of 374_genome (pavan-kumar-s/community_modelling), a genome-scale metabolic model of an organism or community that the file does not name. It holds 6 reactions and 4 genes.

- H2O + N-Acetylornithine <=> Acetate + Ornithine in the cytosol. N2-Acetyl-L-ornithine amidohydrolase (EC 3.5.1.16), no gene assigned.
- H2O + N-Acetyl-L-citrulline <=> Acetate + Citrulline in the cytosol. N-acetyl-L-citrulline amidohydrolase (EC 3.5.1.16), no gene assigned.
- 2-Oxoglutarate + N-Acetylornithine <=> L-Glutamate + 2-Acetamido-5-oxopentanoate in the cytosol. N2-Acetyl-L-ornithine:2-oxoglutarate aminotransferase (EC 2.6.1.11, 2.6.1.69), encoded by NODE_1_260200_261459.
- L-Glutamate + Acetyl-CoA => H+ + CoA + N-Acetyl-L-glutamate in the cytosol. Acetyl-CoA:L-glutamate N-acetyltransferase (EC 2.3.1.1), encoded by NODE_1_257842_259047.
- ATP + N-Acetyl-L-glutamate <=> ADP + n-acetylglutamyl-phosphate in the cytosol. ATP:N-acetyl-L-glutamate 5-phosphotransferase (EC 2.7.2.8), encoded by NODE_1_259180_260004.
- Phosphate + NADP + 2-Acetamido-5-oxopentanoate <=> H+ + NADPH + n-acetylglutamyl-phosphate in the cytosol. N-acetyl-L-glutamate-5-semialdehyde:NADP+ 5-oxidoreductase (phosphrylating) (EC 1.2.1.38), encoded by NODE_1_256582_257634.

Genes: NODE_1_257842_259047, NODE_1_260200_261459, NODE_1_259180_260004, NODE_1_256582_257634